Escherichia coli 042 (maitevs/proyecto_redes): Glyoxylate and dicarboxylate metabolism
Organism: Escherichia coli 042
12 reactions and 18 genes.
The model file names no subsystems; reactions are grouped by the subsystem or pathway that their identifiers have in BiGG, VMH, KEGG or MetaCyc, so a group may be only a fragment of its pathway.

1. 2-dehydro-3-deoxy-phosphogluconate aldolase, EC 4.1.3.16, 4.1.3.42
   4-hydroxy-2-oxoglutarate(2-) ⇌ Glyoxylate + Pyruvate  (cytosol)
   Genes: (EC042_RS10730 and EC042_RS10730) or EC042_RS10730

2. Glyoxylate Oxidase
   Glyoxylate + H2O + NAD+ → 2 H+ + NADH + Oxalate(2-)  (cytosol)
   Genes: WP_001075657.1 or WP_000153502.1 or WP_000115951.1 or WP_014639341.1

3. Glyoxylate synthase, reversible
   CoA + H+ + (S)-Malate ⇌ Acetyl-CoA + Glyoxylate + H2O  (cytosol)
   Genes: 216592.3.3388_45.peg or 216592.3.4542_44.peg

4. 2-Hydroxy-3-oxoadipate glyoxylate-lyase (carboxylating)
   2-Hydroxy-3-oxoadipate + CO2 ⇌ 2-Oxoglutarate + Glyoxylate + H+  (cytosol)
   Genes: WP_014639252.1 or EC042_RS13430

5. Tartronate semialdehyde reductase, NADP
   Tartronate semialdehyde + H+ + NADPH ⇌ D-glycerate + NADP+  (cytosol)
   Genes: (EC042_RS02870 or EC042_RS18190 or WP_001303675.1 or WP_000765839.1) or (EC042_RS18190 or WP_000765839.1 or WP_001303675.1 or EC042_RS02870)

6. Glycolaldehyde dehydrogenase
   Glycolaldehyde + H2O + NAD+ ⇌ Glycolate + 2 H+ + NADH  (cytosol)
   Genes: EC042_RS08165

7. Glycolate oxidase, EC 1.1.3.15
   Glycolate + O2 → Glyoxylate + Hydrogen peroxide  (cytosol)
   Genes: unknown gene and EC042_RS17415

8. Tartrate dehydrogenase, EC 1.1.1.93
   NAD+ + L-tartrate ⇌ H+ + NADH + Oxaloglycolate  (cytosol)
   Genes: (EC042_RS10435 and EC042_RS10435) or (EC042_RS10435 or WP_000978493.1)

9. Meso-Tartaric acid:NAD+ oxidoreductase, EC 1.1.1.93
   NAD+ + Meso-Tartrate ⇌ H+ + NADH + Oxaloglycolate  (cytosol)
   Genes: (EC042_RS10435 and EC042_RS10435) or (EC042_RS10435 or WP_000978493.1)

10. (R,R)-tartrate carboxy-lyase (D-glycerate-forming), irreversible
   H+ + L-tartrate → CO2 + D-glycerate  (cytosol)
   Genes: EC042_RS10435 and EC042_RS10435

11. Tartronate semialdehyde reductase irreversible
   Tartronate semialdehyde + H+ + NADH → D-glycerate + NAD+  (cytosol)
   Genes: (EC042_RS02870 or WP_000765839.1 or WP_001303675.1 or EC042_RS18190) or (EC042_RS02870 or WP_000765839.1 or WP_001303675.1 or EC042_RS18190)

12. Formamide hydro-lyase
   Formamide ⇌ Hydrogen cyanide + H2O  (cytosol)
   Genes: EC042_RS24870